Exchange and demand reactions in Parageobacillus toebii
Subsystem of Parageobacillus_toebii_MAG_01_testmultiplegenomes (TheMEMOLab/SalmonMicrobialGenomeAtlas_SMGA), a genome-scale metabolic model of Parageobacillus toebii. It holds 5 reactions.

Boundary reactions, extracellular space, both ways: N-Acetylmuramate; Methane; Enterochelin; Fe-enterobactin.

Boundary reactions, cytosol, both ways: S-Adenosyl-4-methylthio-2-oxobutanoate.